1,5-anhydrofructose degradation in an organism or community that the file does not name
Subsystem of ecoli_k12-draft (kshitijtandon/fisabio-gapseq-workshop), a genome-scale metabolic model of an organism or community that the file does not name. It holds 7 reactions and 4 genes.

1. D-glucose-6-phosphate aldose-ketose-isomerase, EC 5.3.1.9
   D-glucose-6-phosphate <=> D-fructose-6-phosphate  (cytosol)
   Genes: NP_418449.1
   KEGG R00771; MetaNetX MNXR106678

2. D-mannose-6-phosphate aldose-ketose-isomerase, EC 5.3.1.8
   D-mannose-6-phosphate <=> D-fructose-6-phosphate  (cytosol)
   Genes: NP_416130.3
   KEGG R00772; MetaNetX MNXR106679

3. beta-D-Glucose 6-phosphate ketol-isomerase, EC 5.3.1.9
   beta-D-Glucose 6-phosphate <=> D-fructose-6-phosphate  (cytosol)
   Genes: NP_418449.1

4. ATP:D-mannose 6-phosphotransferase, EC 2.7.1.7
   ATP + D-Mannose => H+ + ADP + D-mannose-6-phosphate  (cytosol)
   Genes: NP_414928.2 or NP_415637.1
   KEGG R01326; MetaNetX MNXR95795

5. D-mannose-6-phosphate aldose-ketose-isomerase, EC 5.3.1.8
   D-mannose-6-phosphate <=> 6-O-phosphonato-beta-D-fructofuranose  (cytosol)
   Genes: NP_416130.3

6. alpha-D-Glucose 6-phosphate ketol-isomerase, EC 5.3.1.9
   6-O-phosphonato-alpha-D-glucopyranose <=> 6-O-phosphonato-beta-D-fructofuranose  (cytosol)
   Genes: NP_418449.1

7. alpha-D-Glucose 6-phosphate ketol-isomerase, EC 5.3.1.9
   D-glucose-6-phosphate <=> beta-D-Glucose 6-phosphate  (cytosol)
   Genes: NP_418449.1

Genes: NP_418449.1, NP_416130.3, NP_414928.2, NP_415637.1